Arginine and proline metabolism in Pantoea dispersa
Subsystem of Pantoea.dispersa_28_model (LanCong07/maize), a genome-scale metabolic model of Pantoea dispersa. It holds 10 reactions and 5 genes.
The model file names no subsystems; reactions are grouped by the subsystem or pathway that their identifiers have in BiGG, VMH, KEGG or MetaCyc, so a group may be only a fragment of its pathway.

1. Acetylornithine deacetylase (ACODA), EC 3.5.1.14, 3.5.1.16
   N2-Acetyl-L-ornithine + H2O -> Acetate + Ornithine  (cytosol)
   Genes: bin1_fa_23 or bin1_fa_37
   Rhea 15941, 15942; KEGG R00669; MetaNetX MNXR95377

2. Ornithine transaminase (ORNTA), EC 2.6.1.13
   2-Oxoglutarate + Ornithine <-> L-Glutamate 5-semialdehyde + L-Glutamate  (cytosol)
   Rhea 25160, 25161; KEGG R00667; MetaNetX MNXR102220

3. N-acetylglutamate synthase (ACGS), EC 2.3.1.1
   Acetyl-CoA + L-Glutamate -> N-Acetyl-L-glutamate + Coenzyme A + H+  (cytosol)
   Rhea 24292, 24293; KEGG R00259; MetaNetX MNXR95259

4. Acetylornithine transaminase (ACOTA), EC 2.6.1.11
   N2-Acetyl-L-ornithine + 2-Oxoglutarate <-> N-Acetyl-L-glutamate 5-semialdehyde + L-Glutamate  (cytosol)
   Rhea 18049, 18050; KEGG R02283; MetaNetX MNXR95388

5. N-acetylornithine deacetylase (NACODA)
   N-Acetyl-L-glutamate 5-semialdehyde + H2O -> Acetate + L-Glutamate 5-semialdehyde  (cytosol)
   Genes: bin1_fa_37
   Rhea 30503, 30504; MetaNetX MNXR101860

6. Aminopeptidase (pro-gly) (AMPTASEPG)
   H2O + L-Prolinylglycine -> Glycine + L-Proline  (cytosol)
   Genes: bin1_fa_3
   Rhea 28799, 28800; MetaNetX MNXR95829

7. Proline dehydrogenase (PROD2), EC 1.5.-.-, 1.5.99.8
   Flavin adenine dinucleotide oxidized + L-Proline -> 1-Pyrroline-5-carboxylate + Flavin adenine dinucleotide reduced + H+  (cytosol)
   Genes: bin1_fa_17
   Rhea 26124, 26125; KEGG R10507; MetaNetX MNXR103187

8. 1-pyrroline-5-carboxylate dehydrogenase (P5CD), EC 1.2.1.88, 1.5.1.12
   1-Pyrroline-5-carboxylate + 2 H2O + Nicotinamide adenine dinucleotide -> L-Glutamate + H+ + Nicotinamide adenine dinucleotide - reduced  (cytosol)
   Genes: bin1_fa_17
   Rhea 16417, 16418; KEGG R00707; MetaNetX MNXR102301

9. Proline dehydrogenase (q8) (PROD3)
   L-Proline + Ubiquinone-8 -> 1-Pyrroline-5-carboxylate + H+ + Ubiquinol-8  (cytosol)
   Genes: bin1_fa_17

10. Carbamoyl-phosphate synthase (glutamine-hydrolysing) (CBPS), EC 6.3.5.5
   2 ATP + L-Glutamine + H2O + Bicarbonate -> 2 ADP + Carbamoyl phosphate + L-Glutamate + 2 H+ + Phosphate  (cytosol)
   Genes: bin1_fa_34
   Rhea 18633, 18634; KEGG R00575; MetaNetX MNXR96485

Genes: bin1_fa_23, bin1_fa_37, bin1_fa_3, bin1_fa_34, bin1_fa_17